Alternate Carbon Metabolism in an organism or community that the file does not name
Subsystem of GCF_018458805.1 (pascalaldo/bigg_models_data), a genome-scale metabolic model of an organism or community that the file does not name. It holds 87 reactions and 116 genes.
The model file names no subsystems; reactions are grouped by the subsystem or pathway that their identifiers have in BiGG, VMH, KEGG or MetaCyc, so a group may be only a fragment of its pathway.

1. 1,3-propanediol dehydrogenase (13PPDH2)
   3-Hydroxypropanal + H+ + NADPH ⇌ 1,3-Propanediol + NADP+  (cytosol)
   Genes: CLOINNGCF_018458805_09955

2. Arbutin 6-phosphate glucohydrolase (AB6PGH), EC 3.2.1.86
   Arbutin 6-phosphate + H2O → D-Glucose 6-phosphate + Hydroquinone  (cytosol)
   Genes: CLOINNGCF_018458805_04715 or CLOINNGCF_018458805_07935 or CLOINNGCF_018458805_09930 or CLOINNGCF_018458805_10780 or CLOINNGCF_018458805_17805 or CLOINNGCF_018458805_17970 or (CLOINNGCF_018458805_10780 and CLOINNGCF_018458805_17970)

3. Phosphoglucomutase (PGMT), EC 5.4.2.2, 5.4.2.5, 5.4.2.8
   D-Glucose 1-phosphate ⇌ D-Glucose 6-phosphate  (cytosol)
   Genes: CLOINNGCF_018458805_11170 or CLOINNGCF_018458805_12810 or CLOINNGCF_018458805_16930 or CLOINNGCF_018458805_21845

4. Acetyl-CoA:acetoacetyl-CoA transferase (ACACCT), EC 2.8.3.8, 2.8.3.9
   Acetoacetate + Acetyl-CoA → Acetoacetyl-CoA + Acetate  (cytosol)
   Genes: CLOINNGCF_018458805_02005

5. Adenosine hydrolase (ADNUC), EC 3.2.2.1, 3.2.2.7, 3.2.2.8
   Adenosine + H2O → Adenine + D-Ribose  (cytosol)
   Genes: CLOINNGCF_018458805_00080

6. Ribokinase (RBK), EC 2.7.1.15
   ATP + D-Ribose → ADP + H+ + Alpha-D-Ribose 5-phosphate  (cytosol)
   Genes: CLOINNGCF_018458805_00075 or CLOINNGCF_018458805_03950 or CLOINNGCF_018458805_17095

7. Phosphopentomutase (PPM), EC 5.4.2.2, 5.4.2.7
   Alpha-D-Ribose 1-phosphate ⇌ Alpha-D-Ribose 5-phosphate  (cytosol)
   Genes: CLOINNGCF_018458805_05650

8. Ribose 5-phosphate phosphatase (R5PP)
   H2O + Alpha-D-Ribose 5-phosphate → Phosphate + D-Ribose  (cytosol)
   Genes: CLOINNGCF_018458805_00945 or CLOINNGCF_018458805_02795 or CLOINNGCF_018458805_12280 or CLOINNGCF_018458805_16825 or CLOINNGCF_018458805_16930

9. Alcohol dehydrogenase (butanol) (ALCD4), EC 1.1.1.-
   Butanol + NAD+ ⇌ Butanal + H+ + NADH  (cytosol)

10. Allantoate amidohydrolase (ALLTAMH), EC 3.5.3.9
   Allantoate + 2 H2O + 2 H+ → CO2 + 2 Ammonium + (-)-Ureidoglycolate  (cytosol)
   Genes: CLOINNGCF_018458805_13590

11. N-acetylmannosamine 6-phosphate epimerase (AMANAPEr), EC 5.1.3.9
   N-Acetyl-D-mannosamine 6-phosphate ⇌ N-Acetyl-D-glucosamine 6-phosphate  (cytosol)
   Genes: CLOINNGCF_018458805_20815 or CLOINNGCF_018458805_22170

12. N-acetylglucosamine-6-phosphate deacetylase (AGDC), EC 3.5.1.25
   N-Acetyl-D-glucosamine 6-phosphate + H2O → Acetate + D-Glucosamine 6-phosphate  (cytosol)
   Genes: CLOINNGCF_018458805_00910 or CLOINNGCF_018458805_16235 or CLOINNGCF_018458805_21465

13. Glucosamine-6-phosphate deaminase (G6PDA), EC 3.5.99.6
   D-Glucosamine 6-phosphate + H2O → D-Fructose 6-phosphate + Ammonium  (cytosol)
   Genes: CLOINNGCF_018458805_00030 or CLOINNGCF_018458805_00930 or CLOINNGCF_018458805_15415

14. D-fructose 6-phosphate phosphatase (F6PP)
   D-Fructose 6-phosphate + H2O → D-Fructose + Phosphate  (cytosol)
   Genes: CLOINNGCF_018458805_00945 or CLOINNGCF_018458805_02795 or CLOINNGCF_018458805_12280 or CLOINNGCF_018458805_16825 or CLOINNGCF_018458805_16930 or CLOINNGCF_018458805_22620

15. Hexokinase (D-fructose:ATP) (HEX7), EC 2.7.1.1, 2.7.1.4
   ATP + D-Fructose → ADP + D-Fructose 6-phosphate + H+  (cytosol)
   Genes: CLOINNGCF_018458805_05870

16. Mannitol-1-phosphate 5-dehydrogenase (M1PD), EC 1.1.1.17
   D-Mannitol 1-phosphate + NAD+ ⇌ D-Fructose 6-phosphate + H+ + NADH  (cytosol)
   Genes: CLOINNGCF_018458805_11855 or CLOINNGCF_018458805_19490 or CLOINNGCF_018458805_19495 or CLOINNGCF_018458805_19625

17. Mannose-6-phosphate isomerase (MAN6PI), EC 5.3.1.8
   D-Mannose 6-phosphate ⇌ D-Fructose 6-phosphate  (cytosol)
   Genes: CLOINNGCF_018458805_11715 or CLOINNGCF_018458805_11875 or CLOINNGCF_018458805_14895 or CLOINNGCF_018458805_15040

18. Sorbitol-6-phosphate dehydrogenase (SBTPD), EC 1.1.1.140
   NAD+ + D-Sorbitol 6-phosphate ⇌ D-Fructose 6-phosphate + H+ + NADH  (cytosol)
   Genes: CLOINNGCF_018458805_11415

19. L-ascorbate 6-phosphate lactonase (ASCBPL), EC 3.1.1.-
   L-ascorbate-6-phosphate + H2O → 3-keto-L-gulonate-6-phosphate + H+  (cytosol)
   Genes: CLOINNGCF_018458805_19945

20. 3-keto-L-gulonate 6-phosphate decarboxylase (KG6PDC), EC 4.1.1.85
   3-keto-L-gulonate-6-phosphate + H+ → CO2 + L-Xylulose 5-phosphate  (cytosol)

21. L-xylulose 5-phosphate 3-epimerase (X5PL3E), EC 5.-.-.-, 5.1.3.22
   L-Xylulose 5-phosphate → L-Ribulose 5-phosphate  (cytosol)
   Genes: CLOINNGCF_018458805_19915

22. L-ribulose-phosphate 4-epimerase (RBP4E), EC 5.1.3.4
   L-Ribulose 5-phosphate ⇌ D-Xylulose 5-phosphate  (cytosol)
   Genes: CLOINNGCF_018458805_11290 or CLOINNGCF_018458805_19920 or CLOINNGCF_018458805_22465

23. 6-phospho-beta-glucosidase (BGLA1)
   6-Phospho-beta-D-glucosyl-(1,4)-D-glucose + H2O → D-Glucose 6-phosphate + D-Glucose  (cytosol)
   Genes: CLOINNGCF_018458805_04715 or CLOINNGCF_018458805_07935 or CLOINNGCF_018458805_09930 or CLOINNGCF_018458805_10780 or CLOINNGCF_018458805_17970

24. Acetyl-CoA:butyrate-CoA transferase (BUTCT), EC 2.8.3.8
   Acetyl-CoA + Butyrate (n-C4:0) → Acetate + Butanoyl-CoA  (cytosol)

25. 3,5-cyclic-nucleotide phosphodiesterase (CDGUNPD)
   Cyclic diguanosine monophosphate + H2O → 5-Phosphoguanylyl(3->5)guanosine + H+  (cytosol)
   Genes: CLOINNGCF_018458805_02285 or CLOINNGCF_018458805_04955 or CLOINNGCF_018458805_04960 or CLOINNGCF_018458805_07465 or CLOINNGCF_018458805_09410 or CLOINNGCF_018458805_10180 or CLOINNGCF_018458805_14450 or CLOINNGCF_018458805_18230 or CLOINNGCF_018458805_22510

26. Cytidine hydrolase (CYTDH), EC 3.2.2.3, 3.2.2.8
   Cytidine + H2O → Cytosine + D-Ribose  (cytosol)
   Genes: CLOINNGCF_018458805_00080

27. Diacetylchitobiose-6-phosphate hydrolase (DC6PH)
   Diacetylchitobiose-6-phosphate + H2O → N-Acetyl-D-glucosamine 6-phosphate + N-Acetyl-D-glucosamine  (cytosol)
   Genes: CLOINNGCF_018458805_09720

28. Deoxyribokinase (DRBK), EC 2.7.1.15
   ATP + Deoxyribose → 2-Deoxy-D-ribose 5-phosphate + ADP + H+  (cytosol)
   Genes: CLOINNGCF_018458805_03950

29. Deoxyribose-phosphate aldolase (DRPA), EC 4.1.2.4
   2-Deoxy-D-ribose 5-phosphate → Acetaldehyde + Glyceraldehyde 3-phosphate  (cytosol)
   Genes: CLOINNGCF_018458805_14800 or CLOINNGCF_018458805_14935

30. Aldehyde dehydrogenase (acetaldehyde, NAD) (ALDD2x), EC 1.2.1.3, 1.2.1.5
   Acetaldehyde + H2O + NAD+ → Acetate + 2 H+ + NADH  (cytosol)
   Genes: CLOINNGCF_018458805_18360

31. Aldehyde dehydrogenase (acetaldehyde, NADP) (ALDD2y), EC 1.2.1.-, 1.2.1.4, 1.2.1.5
   Acetaldehyde + H2O + NADP+ → Acetate + 2 H+ + NADPH  (cytosol)
   Genes: CLOINNGCF_018458805_04135 or CLOINNGCF_018458805_09955

32. Glyceraldehyde-3-phosphate phosphatase (GAPP)
   Glyceraldehyde 3-phosphate + H2O → D-Glyceraldehyde + Phosphate  (cytosol)
   Genes: CLOINNGCF_018458805_16930

33. Alcohol dehydrogenase (glycerol) (ALCD19), EC 1.1.1.21, 1.1.1.72
   D-Glyceraldehyde + H+ + NADH ⇌ Glycerol + NAD+  (cytosol)
   Genes: CLOINNGCF_018458805_16600

34. Glycerol dehydrogenase (GLYCDx), EC 1.1.1.6
   Glycerol + NAD+ → Dihydroxyacetone + H+ + NADH  (cytosol)
   Genes: CLOINNGCF_018458805_14610

35. Dihydroxyacetone phosphotransferase (DHAPT), EC 2.7.1.121
   Dihydroxyacetone + Phosphoenolpyruvate → Dihydroxyacetone phosphate + Pyruvate  (cytosol)
   Genes: CLOINNGCF_018458805_16135 or (CLOINNGCF_018458805_16140 and CLOINNGCF_018458805_16585) or (CLOINNGCF_018458805_00255 and CLOINNGCF_018458805_16590 and CLOINNGCF_018458805_20675)

36. Alkaline phosphatase (ALKP), EC 3.1.3.1, 3.1.3.2
   Dihydroxyacetone phosphate + H2O → Dihydroxyacetone + Phosphate  (cytosol)
   Genes: CLOINNGCF_018458805_16930

37. L-fuculose 1-phosphate aldolase (FCLPA), EC 4.1.2.17
   L-Fuculose 1-phosphate ⇌ Dihydroxyacetone phosphate + L-Lactaldehyde  (cytosol)
   Genes: CLOINNGCF_018458805_00335 or CLOINNGCF_018458805_16575 or CLOINNGCF_018458805_21620

38. Glycerol-3-phosphate dehydrogenase (NADP) (G3PD2), EC 1.1.1.94
   Glycerol 3-phosphate + NADP+ ⇌ Dihydroxyacetone phosphate + H+ + NADPH  (cytosol)
   Genes: CLOINNGCF_018458805_00240 or CLOINNGCF_018458805_06155

39. Tagatose-bisphosphate aldolase (TGBPA), EC 4.1.2.40
   D-Tagatose 1,6-biphosphate ⇌ Dihydroxyacetone phosphate + Glyceraldehyde 3-phosphate  (cytosol)
   Genes: CLOINNGCF_018458805_11390 or CLOINNGCF_018458805_21630 or (CLOINNGCF_018458805_08210 and CLOINNGCF_018458805_11390)

40. Lactaldehyde dehydrogenase (LCADi), EC 1.2.1.22
   H2O + L-Lactaldehyde + NAD+ → 2 H+ + L-Lactate + NADH  (cytosol)
   Genes: CLOINNGCF_018458805_18360

41. Glycerol kinase (GLYK), EC 2.7.1.30
   ATP + Glycerol → ADP + Glycerol 3-phosphate + H+  (cytosol)
   Genes: CLOINNGCF_018458805_07700

42. Glycerol-3-phosphatase (G3PT), EC 3.1.3.2, 3.1.3.21
   Glycerol 3-phosphate + H2O → Glycerol + Phosphate  (cytosol)
   Genes: CLOINNGCF_018458805_02795 or CLOINNGCF_018458805_16825

43. Phosphopentomutase 2 (deoxyribose) (PPM2), EC 5.4.2.7
   2-Deoxy-D-ribose 1-phosphate ⇌ 2-Deoxy-D-ribose 5-phosphate  (cytosol)
   Genes: CLOINNGCF_018458805_05650

44. D-fructose 1-phosphate phosphatase (F1PP)
   D-Fructose 1-phosphate + H2O → D-Fructose + Phosphate  (cytosol)
   Genes: CLOINNGCF_018458805_00945 or CLOINNGCF_018458805_02795 or CLOINNGCF_018458805_12280 or CLOINNGCF_018458805_16930

45. Beta-fructofuranosidase (FFSD), EC 3.2.1.26
   H2O + Sucrose 6-phosphate → D-Fructose + D-Glucose 6-phosphate  (cytosol)
   Genes: CLOINNGCF_018458805_05865

46. Fructose-1-phosphate kinase (FRUK), EC 2.7.1.56
   ATP + D-Fructose 1-phosphate → ADP + D-Fructose 1,6-bisphosphate + H+  (cytosol)
   Genes: CLOINNGCF_018458805_05960 or CLOINNGCF_018458805_15080

47. A-galactosidase (melibiose) (GALS3), EC 3.2.1.22
   H2O + Melibiose → D-Galactose + D-Glucose  (cytosol)
   Genes: CLOINNGCF_018458805_00765 or CLOINNGCF_018458805_21450

48. Galactokinase (GALKr), EC 2.7.1.6
   ATP + D-Galactose ⇌ ADP + Alpha-D-Galactose 1-phosphate + H+  (cytosol)
   Genes: CLOINNGCF_018458805_15505

49. Galactitol-1-phosphate dehydrogenase (GLTPD), EC 1.1.1.251
   Galactitol 1-phosphate + NAD+ ⇌ H+ + NADH + D-Tagatose 6-phosphate  (cytosol)
   Genes: CLOINNGCF_018458805_11020 or CLOINNGCF_018458805_11055 or CLOINNGCF_018458805_11320

50. Phosphofructokinase (PFK_2), EC 2.7.1.11, 2.7.1.144, 2.7.1.56
   ATP + D-Tagatose 6-phosphate → ADP + H+ + D-Tagatose 1,6-biphosphate  (cytosol)
   Genes: CLOINNGCF_018458805_02665 or CLOINNGCF_018458805_05960

51. Phosphogluconate phosphatase (GNP)
   6-Phospho-D-gluconate + H2O → D-Gluconate + Phosphate  (cytosol)
   Genes: CLOINNGCF_018458805_16930

52. 5-keto-D-gluconate 5-reductase (5DKGR)
   D-Gluconate + NAD+ ⇌ 5-Dehydro-D-gluconate + H+ + NADH  (cytosol)
   Genes: CLOINNGCF_018458805_22645

53. 3-hydroxyadipyl-CoA dehydrogenase (NAD+) (HADPCOADH3), EC 1.1.1.157, 1.1.1.35
   (3S)-3-Hydroxyadipyl-CoA + NAD+ ⇌ H+ + NADH + 3-Oxoadipyl-CoA  (cytosol)

54. Hydroxypyruvate reductase (NADH) (HPYRRx), EC 1.1.1.26, 1.1.1.29, 1.1.1.81
   H+ + Hydroxypyruvate + NADH → (R)-Glycerate + NAD+  (cytosol)
   Genes: CLOINNGCF_018458805_19540 or CLOINNGCF_018458805_19550

55. Hydroxypyruvate reductase (NADPH) (HPYRRy), EC 1.1.1.79, 1.1.1.81
   H+ + Hydroxypyruvate + NADPH → (R)-Glycerate + NADP+  (cytosol)
   Genes: CLOINNGCF_018458805_19540

56. Ketoinositol reductase (INOSR)
   2-Inosose + H+ + NADPH → Myo-Inositol + NADP+  (cytosol)
   Genes: CLOINNGCF_018458805_01500 or CLOINNGCF_018458805_22690

57. B-galactosidase (LACZpp), EC 3.2.1.108, 3.2.1.23
   H2O + Lactose → D-Galactose + D-Glucose  (periplasm)

58. 2-O-alpha-mannosyl-6-phosphate-D-glycerate hydrolase (MANPGH), EC 3.2.1.170
   H2O + 2(alpha-D-Mannosyl-6-phosphate)-D-glycerate → (R)-Glycerate + D-Mannose 6-phosphate  (cytosol)
   Genes: CLOINNGCF_018458805_01870

59. Mannose 6-phosphate phosphatase (MN6PP)
   H2O + D-Mannose 6-phosphate → D-Mannose + Phosphate  (cytosol)
   Genes: CLOINNGCF_018458805_00945 or CLOINNGCF_018458805_02795 or CLOINNGCF_018458805_16825 or CLOINNGCF_018458805_16930 or CLOINNGCF_018458805_22620

60. Hexokinase (D-mannose:ATP) (HEX4), EC 2.7.1.1, 2.7.1.7
   ATP + D-Mannose → ADP + H+ + D-Mannose 6-phosphate  (cytosol)
   Genes: CLOINNGCF_018458805_22710

61. Phosphomannomutase (PMANM), EC 5.4.2.8
   D-Mannose 1-phosphate ⇌ D-Mannose 6-phosphate  (cytosol)
   Genes: CLOINNGCF_018458805_00250

62. 2-Oxobutanoate formate lyase (OBTFL), EC 2.3.1.54
   2-Oxobutanoate + CoA → Formate + Propanoyl-CoA  (cytosol)
   Genes: CLOINNGCF_018458805_03800 or CLOINNGCF_018458805_05075 or (CLOINNGCF_018458805_05070 and CLOINNGCF_018458805_22175) or (CLOINNGCF_018458805_05070 and CLOINNGCF_018458805_22315) or (CLOINNGCF_018458805_08235 and CLOINNGCF_018458805_08240)

63. Phosphate acetyltransferase (PTA2), EC 2.3.1.222, 2.3.1.8
   Phosphate + Propanoyl-CoA → CoA + Propanoyl phosphate  (cytosol)
   Genes: CLOINNGCF_018458805_17110

64. Propionate kinase (PPAKr), EC 2.7.2.15
   ADP + Propanoyl phosphate ⇌ ATP + Propionate (n-C3:0)  (cytosol)
   Genes: CLOINNGCF_018458805_12480

65. Phosphoglycolate phosphatase (PGLYCP), EC 3.1.3.18
   2-Phosphoglycolate + H2O → Glycolate + Phosphate  (cytosol)
   Genes: CLOINNGCF_018458805_00110 or CLOINNGCF_018458805_04355 or CLOINNGCF_018458805_19075 or CLOINNGCF_018458805_20550 or CLOINNGCF_018458805_22700

66. Glycolate oxidase (GLYCTO2)
   Glycolate + Ubiquinone-8 → Glyoxylate + Ubiquinol-8  (cytosol)

67. Glycolate oxidase (GLYCTO4)
   2-Demethylmenaquinone 8 + Glycolate → 2-Demethylmenaquinol 8 + Glyoxylate  (cytosol)

68. Propanediol dehydratase (PPDD), EC 4.2.1.28
   (S)-Propane-1,2-diol → H2O + Propanal  (cytosol)

69. Aldehyde dehydrogenase (propanal, NADP) (ALDD3y)
   H2O + NADP+ + Propanal → 2 H+ + NADPH + Propionate (n-C3:0)  (cytosol)
   Genes: CLOINNGCF_018458805_09955

70. Sucrose hydrolyzing enzyme (SUCR), EC 2.4.1.10, 2.4.1.4, 2.4.1.9, 3.2.1.10, 3.2.1.20, 3.2.1.26, 3.2.1.48
   H2O + Sucrose → D-Fructose + D-Glucose  (cytosol)
   Genes: CLOINNGCF_018458805_05865

71. Trehalose-6-phosphate hydrolase (TRE6PH), EC 3.2.1.122, 3.2.1.93
   H2O + Alpha,alpha'-Trehalose 6-phosphate → D-Glucose 6-phosphate + D-Glucose  (cytosol)
   Genes: CLOINNGCF_018458805_09630

72. UDPglucose 4-epimerase (UDPG4E), EC 5.1.3.2
   UDPglucose ⇌ UDPgalactose  (cytosol)
   Genes: CLOINNGCF_018458805_00555 or CLOINNGCF_018458805_09255 or CLOINNGCF_018458805_12025

73. Uridine hydrolase (URIH), EC 3.2.2.3
   H2O + Uridine → D-Ribose + Uracil  (cytosol)
   Genes: CLOINNGCF_018458805_00080

74. Xylose isomerase (XYLI1), EC 5.3.1.5
   D-Xylose ⇌ D-Xylulose  (cytosol)

75. Xylulokinase (XYLK), EC 2.7.1.17
   ATP + D-Xylulose → ADP + H+ + D-Xylulose 5-phosphate  (cytosol)
   Genes: CLOINNGCF_018458805_11030

76. Amylomaltase (maltotriose) (AMALT1), EC 2.4.1.25
   Maltose + Maltotriose → D-Glucose + Maltotetraose  (cytosol)
   Genes: CLOINNGCF_018458805_01365

77. Amylomaltase (maltotetraose) (AMALT2), EC 2.4.1.25
   Maltose + Maltotetraose → D-Glucose + Maltopentaose  (cytosol)
   Genes: CLOINNGCF_018458805_01365

78. Amylomaltase (maltopentaose) (AMALT3), EC 2.4.1.25
   Maltose + Maltopentaose → D-Glucose + Maltohexaose  (cytosol)
   Genes: CLOINNGCF_018458805_01365

79. Amylomaltase (maltohexaose) (AMALT4), EC 2.4.1.25
   Maltose + Maltohexaose → D-Glucose + Maltoheptaose  (cytosol)
   Genes: CLOINNGCF_018458805_01365

80. Maltodextrin glucosidase (maltoheptaose) (MLTG5), EC 3.2.1.20
   H2O + Maltoheptaose → D-Glucose + Maltohexaose  (cytosol)
   Genes: CLOINNGCF_018458805_00765

81. Maltodextrin glucosidase (maltohexaose) (MLTG4), EC 3.2.1.20
   H2O + Maltohexaose → D-Glucose + Maltopentaose  (cytosol)
   Genes: CLOINNGCF_018458805_00765

82. Maltodextrin glucosidase (maltopentaose) (MLTG3), EC 3.2.1.20, 3.2.1.74
   H2O + Maltopentaose → D-Glucose + Maltotetraose  (cytosol)
   Genes: CLOINNGCF_018458805_00765

83. Maltodextrin glucosidase (maltotetraose) (MLTG2)
   H2O + Maltotetraose → D-Glucose + Maltotriose  (cytosol)
   Genes: CLOINNGCF_018458805_00765

84. Maltodextrin glucosidase (maltotriose) (MLTG1), EC 3.2.1.20
   H2O + Maltotriose → D-Glucose + Maltose  (cytosol)
   Genes: CLOINNGCF_018458805_00765

85. Maltodextrin phosphorylase (maltopentaose) (MLTP1), EC 2.4.1.1
   Maltopentaose + Phosphate ⇌ D-Glucose 1-phosphate + Maltotetraose  (cytosol)
   Genes: CLOINNGCF_018458805_01360

86. Maltodextrin phosphorylase (maltohexaose) (MLTP2), EC 2.4.1.1
   Maltohexaose + Phosphate ⇌ D-Glucose 1-phosphate + Maltopentaose  (cytosol)
   Genes: CLOINNGCF_018458805_01360

87. Maltodextrin phosphorylase (maltoheptaose) (MLTP3), EC 2.4.1.1
   Maltoheptaose + Phosphate ⇌ D-Glucose 1-phosphate + Maltohexaose  (cytosol)
   Genes: CLOINNGCF_018458805_01360